One subsystem of Model Exported from COBRA Toolbox (emilpaulitz/PCM), a genome-scale metabolic model of an organism or community that the file does not name: 13 reactions and 3 genes.

reaction | equation | compartment | EC | gene rule | PMID
ATP:dTDP phosphotransferase | Adenosine 5-triphosphate + H+, proton + dTDP + 0.0486281 prot_O49203 → Adenosine 5-diphosphate + dTTP | chloroplast | 2.7.4.6 | At4g11010 | -
ATP:dTDP phosphotransferase (reversible) | Adenosine 5-diphosphate + dTTP + 0.00342846 prot_O49203 → Adenosine 5-triphosphate + H+, proton + dTDP | chloroplast | 2.7.4.6 | At4g11010 | -
ATP:dTDP phosphotransferase | Adenosine 5-triphosphate + H+, proton + dTDP + 0.0487018 prot_Q8LAH8 → Adenosine 5-diphosphate + dTTP | chloroplast | 2.7.4.6 | At4g23900 | -
ATP:dTDP phosphotransferase (reversible) | Adenosine 5-diphosphate + dTTP + 0.00343365 prot_Q8LAH8 → Adenosine 5-triphosphate + H+, proton + dTDP | chloroplast | 2.7.4.6 | At4g23900 | -
ATP:dTDP phosphotransferase | Adenosine 5-triphosphate + H+, proton + dTDP + 0.0482804 prot_O64903 → Adenosine 5-diphosphate + dTTP | chloroplast | 2.7.4.6 | At5g63310 | -
ATP:dTDP phosphotransferase (reversible) | Adenosine 5-diphosphate + dTTP + 0.00340394 prot_O64903 → Adenosine 5-triphosphate + H+, proton + dTDP | chloroplast | 2.7.4.6 | At5g63310 | -
ATP:dTMP phosphotransferase | Adenosine 5-triphosphate + H+, proton + dTMP + 0.44804 prot_standard → Adenosine 5-diphosphate + dTDP | chloroplast | 2.7.4.12, 2.7.4.9 | - | -
ATP:dCDP phosphotransferase (reversible) | Adenosine 5-diphosphate + dCTP + 0.00342846 prot_O49203 → Adenosine 5-triphosphate + H+, proton + dCDP | chloroplast | 2.7.4.6 | At4g11010 | -
ATP:dCDP phosphotransferase | Adenosine 5-triphosphate + H+, proton + dCDP + 0.0674371 prot_O49203 → Adenosine 5-diphosphate + dCTP | chloroplast | 2.7.4.6 | At4g11010 | -
ATP:dCDP phosphotransferase (reversible) | Adenosine 5-diphosphate + dCTP + 0.00343365 prot_Q8LAH8 → Adenosine 5-triphosphate + H+, proton + dCDP | chloroplast | 2.7.4.6 | At4g23900 | -
ATP:dCDP phosphotransferase | Adenosine 5-triphosphate + H+, proton + dCDP + 0.0675393 prot_Q8LAH8 → Adenosine 5-diphosphate + dCTP | chloroplast | 2.7.4.6 | At4g23900 | -
ATP:dCDP phosphotransferase (reversible) | Adenosine 5-diphosphate + dCTP + 0.00340394 prot_O64903 → Adenosine 5-triphosphate + H+, proton + dCDP | chloroplast | 2.7.4.6 | At5g63310 | -
ATP:dCDP phosphotransferase | Adenosine 5-triphosphate + H+, proton + dCDP + 0.0669549 prot_O64903 → Adenosine 5-diphosphate + dCTP | chloroplast | 2.7.4.6 | At5g63310 | -

Subsystem: MetaCyc:pyrimidine deoxyribonucleotide phosphorylation